Biosynthesis of nucleotide sugars - Thomasclavelia spiroformis
KEGG pathway tsf01250
Organism: Thomasclavelia spiroformis (Prokaryotes > Bacteria > other Bacillota > Thomasclavelia)
The steps and any description are KEGG's general ones. This genome's genes are matched to them by orthology.
Class: Pathway map

UDP-MurNAc biosynthesis, Fru-6P => UDP-MurNAc (module M00995, complete in this genome)
(1) D-Fructose 6-phosphate => D-Glucosamine 6-phosphate. L-Glutamine + D-Fructose 6-phosphate <=> L-Glutamate + D-Glucosamine 6-phosphate (R00768, EC 2.6.1.16). Catalysed by glutamine---fructose-6-phosphate transaminase (isomerizing): glmS (NQ543_01940).
(2) D-Glucosamine 6-phosphate => alpha-D-Glucosamine 1-phosphate. alpha-D-Glucosamine 1-phosphate <=> D-Glucosamine 6-phosphate (R02060, EC 5.4.2.10). Catalysed by phosphoglucosamine mutase: glmM (NQ543_11240).
(3) alpha-D-Glucosamine 1-phosphate => N-Acetyl-alpha-D-glucosamine 1-phosphate. Acetyl-CoA + alpha-D-Glucosamine 1-phosphate <=> CoA + N-Acetyl-alpha-D-glucosamine 1-phosphate (R05332, EC 2.3.1.157). Catalysed by bifunctional UDP-N-acetylglucosamine pyrophosphorylase / glucosamine-1-phosphate N-acetyltransferase: glmU (NQ543_00665).
(4) N-Acetyl-alpha-D-glucosamine 1-phosphate => UDP-N-acetyl-alpha-D-glucosamine. UTP + N-Acetyl-alpha-D-glucosamine 1-phosphate <=> Diphosphate + UDP-N-acetyl-alpha-D-glucosamine (R00416, EC 2.7.7.23). Catalysed by bifunctional UDP-N-acetylglucosamine pyrophosphorylase / glucosamine-1-phosphate N-acetyltransferase: glmU.
(5) UDP-N-acetyl-alpha-D-glucosamine => UDP-N-acetyl-3-(1-carboxyvinyl)-D-glucosamine. Phosphoenolpyruvate + UDP-N-acetyl-alpha-D-glucosamine <=> UDP-N-acetyl-3-(1-carboxyvinyl)-D-glucosamine + Orthophosphate (R00660, EC 2.5.1.7). Catalysed by UDP-N-acetylglucosamine 1-carboxyvinyltransferase: NQ543_00905.
(6) UDP-N-acetyl-3-(1-carboxyvinyl)-D-glucosamine => UDP-N-acetylmuramate. UDP-N-acetylmuramate + NAD+ <=> UDP-N-acetyl-3-(1-carboxyvinyl)-D-glucosamine + NADH + H+ (R03191, EC 1.3.1.98). Catalysed by UDP-N-acetylmuramate dehydrogenase: murB (NQ543_04120). Alternatively: UDP-N-acetylmuramate + NADP+ <=> UDP-N-acetyl-3-(1-carboxyvinyl)-D-glucosamine + NADPH + H+ (R03192, EC 1.3.1.98). Catalysed by UDP-N-acetylmuramate dehydrogenase: murB.

dTDP-L-Rha biosynthesis, Glc-1P => dTDP-L-Rha (module M00793, complete in this genome)
(1) D-Glucose 1-phosphate => dTDP-glucose. dTTP + D-Glucose 1-phosphate <=> Diphosphate + dTDP-glucose (R02328, EC 2.7.7.24). Catalysed by glucose-1-phosphate thymidylyltransferase: rfbA (NQ543_00165).
(2) dTDP-glucose => dTDP-4-oxo-6-deoxy-D-glucose. dTDP-glucose <=> dTDP-4-oxo-6-deoxy-D-glucose + H2O (R06513, EC 4.2.1.46). Catalysed by dTDP-glucose 4,6-dehydratase: rfbB (NQ543_00175).
(3) dTDP-4-oxo-6-deoxy-D-glucose <=> dTDP-4-dehydro-beta-L-rhamnose (R06514, EC 5.1.3.13). Catalysed by dTDP-4-dehydrorhamnose 3,5-epimerase: rfbC (NQ543_00170).
(4) dTDP-4-dehydro-beta-L-rhamnose => dTDP-L-rhamnose. dTDP-L-rhamnose + NADP+ <=> dTDP-4-dehydro-beta-L-rhamnose + NADPH + H+ (R02777, EC 1.1.1.133). Catalysed by dTDP-4-dehydrorhamnose reductase: rfbD (NQ543_00275).

UDP-L-FucNAc biosynthesis, UDP-GlcNAc => UDP-L-FucNAc (module M00923, complete in this genome)
(1) UDP-N-acetyl-alpha-D-glucosamine => UDP-2-acetamido-2,6-dideoxy-beta-L-arabino-hexos-4-ulose. UDP-N-acetyl-alpha-D-glucosamine <=> UDP-2-acetamido-2,6-dideoxy-beta-L-arabino-hexos-4-ulose + H2O (R09697, EC 4.2.1.115). Catalysed by UDP-N-acetylglucosamine 4,6-dehydratase: NQ543_04000, NQ543_06850, NQ543_08045.
(2) UDP-2-acetamido-2,6-dideoxy-beta-L-arabino-hexos-4-ulose <=> UDP-2-acetamido-2,6-dideoxy-beta-L-lyxo-4-hexulose (R12553, EC 1.1.1.367). Catalysed by UDP-2-acetamido-2,6-beta-L-arabino-hexul-4-ose reductase: NQ543_04005, NQ543_06840, NQ543_08000.
(3) UDP-2-acetamido-2,6-dideoxy-beta-L-lyxo-4-hexulose => UDP-2-acetamido-2,6-dideoxy-beta-L-talose. UDP-2-acetamido-2,6-dideoxy-beta-L-lyxo-4-hexulose + NADPH + H+ <=> UDP-2-acetamido-2,6-dideoxy-beta-L-talose + NADP+ (R12552, EC 1.1.1.367). Catalysed by UDP-2-acetamido-2,6-beta-L-arabino-hexul-4-ose reductase: NQ543_04005, NQ543_06840, NQ543_08000.
(4) UDP-2-acetamido-2,6-dideoxy-beta-L-talose <=> UDP-N-acetyl-beta-L-fucosamine (R10676, EC 5.1.3.28). Catalysed by UDP-N-acetyl-L-fucosamine synthase: wecB (NQ543_04010), wecB (NQ543_06825), wecB (NQ543_07985).

UDP-Glc biosynthesis, Glc => UDP-Glc (module M00549, complete in this genome)
(1) alpha-D-Glucose => alpha-D-Glucose 6-phosphate. ATP + alpha-D-Glucose <=> ADP + alpha-D-Glucose 6-phosphate (R01786, EC 2.7.1.2). Catalysed by glucokinase: NQ543_07035.
(2) alpha-D-Glucose 6-phosphate => D-Glucose 1-phosphate. D-Glucose 1-phosphate <=> alpha-D-Glucose 6-phosphate (R00959, EC 5.4.2.2). Catalysed by phosphoglucomutase: NQ543_09075.
(3) D-Glucose 1-phosphate => UDP-glucose. UTP + D-Glucose 1-phosphate <=> Diphosphate + UDP-glucose (R00289, EC 2.7.7.9). Catalysed by UTP--glucose-1-phosphate uridylyltransferase: galU (NQ543_08695).

UDP-GlcA/GalA biosynthesis, UDP-Glc => UDP-GlcA => UDP-GalA (module M00999, complete in this genome)
(1) UDP-glucose => UDP-glucuronate. UDP-glucose + H2O + 2 NAD+ <=> UDP-glucuronate + 2 NADH + 2 H+ (R00286, EC 1.1.1.22). Catalysed by UDPglucose 6-dehydrogenase: NQ543_06855.
(2) UDP-glucuronate <=> UDP-D-galacturonate (R01385, EC 5.1.3.6). Catalysed by UDP-glucuronate 4-epimerase: NQ543_06860.

Further reactions
* D-Fructose 6-phosphate <=> D-Mannose 6-phosphate. D-Mannose 6-phosphate <=> D-Fructose 6-phosphate (R00772, EC 5.3.1.8). Catalysed by mannose-6-phosphate isomerase: NQ543_11810.
* UDP-2-acetamido-4-dehydro-2,6-dideoxyglucose => UDP-2-acetamido-4-amino-2,4,6-trideoxy-D-galactose. UDP-2-acetamido-4-dehydro-2,6-dideoxyglucose + L-Glutamate <=> UDP-2-acetamido-4-amino-2,4,6-trideoxy-D-galactose + 2-Oxoglutarate (R13442, EC 2.6.1.-). Catalysed by UDP-4-amino-4,6-dideoxy-N-acetyl-beta-L-altrosamine / UDP-2-acetamido-4-dehydro-2,6-dideoxyglucose transaminase: NQ543_06945.
* UDP-glucose <=> UDP-alpha-D-galactose (R00291, EC 5.1.3.2). Catalysed by UDP-glucose 4-epimerase: galE (NQ543_10145).
* D-Glucose 1-phosphate => ADP-glucose. ATP + D-Glucose 1-phosphate <=> Diphosphate + ADP-glucose (R00948, EC 2.7.7.27). Catalysed by glucose-1-phosphate adenylyltransferase: glgD (NQ543_10975), NQ543_10980.
* alpha-D-Glucose 6-phosphate <=> D-Fructose 6-phosphate (R13199, EC 5.3.1.9). Catalysed by glucose-6-phosphate isomerase: NQ543_08495.

Modules complete in this genome
* UDP-Glc biosynthesis, Glc => UDP-Glc (M00549)
* dTDP-L-Rha biosynthesis, Glc-1P => dTDP-L-Rha (M00793)
* UDP-L-FucNAc biosynthesis, UDP-GlcNAc => UDP-L-FucNAc (M00923)
* UDP-GlcNAc biosynthesis, prokaryotes, Fru-6P => UDP-GlcNAc (M00909)
* UDP-MurNAc biosynthesis, Fru-6P => UDP-MurNAc (M00995)
* UDP-GlcA/GalA biosynthesis, UDP-Glc => UDP-GlcA => UDP-GalA (M00999)
